output_orthofinder_from_HS (PaulineGHG/aucomana): (aminomethyl)phosphonate degradation
Organism: an organism or community that the file does not name
3 reactions and 4 genes.

1. inorganic diphosphatase
   H2O + diphosphate -> H+ + 2 phosphate  (cytosol)
   Genes: EC042_4705

2. phosphonate C-P lyase system protein PhnL
   (acetamidomethyl)phosphonate + ATP -> α-D-ribose 1-(acetamidomethylphosphonate) 5-triphosphate + adenine  (cytosol)
   Genes: (EC042_4463) or (EC042_4468)

3. adenine phosphoribosyltransferase
   adenine + 5-phospho-α-D-ribose 1-diphosphate -> AMP + diphosphate  (cytosol)
   Genes: EC042_0507